lipoate biosynthesis and incorporation II in an organism or community that the file does not name
Subsystem of output (mishakula-group/BioEMMA_article), a genome-scale metabolic model of an organism or community that the file does not name. It holds 3 reactions and 1 gene.

1. ATP:lipoate adenylyltransferase (rxn07584_c0), EC 6.3.1.20
   ATP + Lipoate → PPi + Lipoyl-AMP  (cytosol)
   Genes: BJKHBEAE_02293

2. rxn07585 (rxn07585_c0), EC 6.3.1.20
   Apoprotein + Lipoyl-AMP → 2 H+ + AMP + Protein N6-(lipoyl)lysine  (cytosol)
   Genes: BJKHBEAE_02293

3. ATP:lipoate adenylyltransferase (rxn15699_c0), EC 6.3.1.20
   ATP + (R)-Lipoic acid → PPi + Lipoyl-AMP  (cytosol)
   Genes: BJKHBEAE_02293